One subsystem of Gut microbiome atlas model msp_0596, a genome-scale metabolic model of Clostridiales bacterium UBA4696 (metagenomic species pangenome msp_0596): 5 reactions.
The model file names no subsystems; reactions are grouped by the subsystem or pathway that their identifiers have in BiGG, VMH, KEGG or MetaCyc, so a group may be only a fragment of its pathway.

1. Malonyl-CoA carboxy-lyase, EC 4.1.1.9
   H+ + Malonyl-CoA -> CO2 + Acetyl-CoA  (cytosol)

2. 3-Oxopropanoate:NAD+ oxidoreductase (decarboxylating,, EC 1.2.1.18, 1.2.1.27
   NAD + CoA + 3-Oxopropanoate -> NADH + CO2 + Acetyl-CoA  (cytosol)

3. 3-Oxopropanoate:NADP+ oxidoreductase (decarboxylating,, EC 1.2.1.18
   NADP + CoA + 3-Oxopropanoate -> NADPH + CO2 + Acetyl-CoA  (cytosol)

4. beta-Aminopropion aldehyde:NAD+ oxidoreductase, EC 1.2.1.3
   H2O + NAD + 3-Aminopropanal -> NADH + 2 H+ + beta-Alanine  (cytosol)

5. Propanoyl-CoA:(acceptor) 2,3-oxidoreductase, EC 1.3.99.3
   Acrylyl-CoA + FADH2 -> FAD + Propionyl-CoA  (cytosol)

Subsystem: beta-Alanine metabolism